One subsystem of brain_model (sysbiolux/ISB705MetabolicNetworkModeling), a genome-scale metabolic model of Homo sapiens: 3 reactions and 7 genes.

- Water + Coenzyme A => Dephospho-CoA + Phosphate in the lysosome. Lysosomal Acid Phosphorylase (CoA), encoded by ACP2 or ACP3 or ACP6 or ACP5.
- Water + Pantetheine 4'-phosphate => Phosphate + Palmityl-CoA in the cytosol. Phosphatase (Pan4P) (EC 3.1.3.-), no gene assigned.
- Water + Palmityl-CoA => Pantothenic acid + Cysteamine in the cytosol. (R)-Pantetheine Amidohydrolase (EC 3.5.1.92), encoded by (VNN1 and VNN2 and VNN3P) or (VNN1 and VNN2 and VNN3P) or (VNN1 and VNN2 and VNN3P) or (VNN1 and VNN3P and VNN2) or (VNN2 and VNN1 and VNN3P) or (VNN1 and VNN3P and VNN2).

Genes: ACP2, ACP3, ACP6, ACP5, VNN1, VNN2, VNN3P

Subsystem: CoA catabolism